Pathway: Homologous recombination - Bacillus thuringiensis serovar thuringiensis IS5056
KEGG pathway btht03440
Organism: Bacillus thuringiensis serovar thuringiensis IS5056 (Prokaryotes > Bacteria > Bacilli > Bacillus)
Genes are placed on KEGG's reference pathway by orthology. The organism may not use every step.
Only part of this genome's gene assignments is listed here.
Class: Genetic Information Processing > Replication and repair

Homologous recombination (HR) is essential for the accurate repair of DNA double-strand breaks (DSBs), potentially lethal lesions. HR takes place in the late S-G2 phase of the cell cycle and involves the generation of a single-stranded region of DNA, followed by strand invasion, formation of a Holliday junction, DNA synthesis using the intact strand as a template, branch migration and resolution. It is investigated that RecA/Rad51 family proteins play a central role. The breast cancer susceptibility protein Brca2 and the RecQ helicase BLM (Bloom syndrome mutated) are tumor suppressors that maintain genome integrity, at least in part, through HR.

Genes:
* H175_ch0894: Replicative DNA helicase [K02314; EC 5.6.2.3]
* H175_ch3847: Replicative DNA helicase [K02314; EC 5.6.2.3]
* H175_ch0619: DNA replication protein dnaC [K02315]
* H175_ch4680: DNA polymerase I [K02335; EC 2.7.7.7]
* H175_ch4698: DNA polymerase III alpha subunit [K02337; EC 2.7.7.7]
* H175_285p163: DNA polymerase III beta subunit [K02338; EC 2.7.7.7]
* H175_ch0002: DNA polymerase III beta subunit [K02338; EC 2.7.7.7]
* H175_ch2721: DNA polymerase III beta subunit [K02338; EC 2.7.7.7]
* H175_ch4410: DNA polymerase III delta subunit [K02340; EC 2.7.7.7]
* H175_ch0026: DNA polymerase III delta prime subunit [K02341; EC 2.7.7.7]
* H175_ch3617: DNA polymerase III alpha subunit [K02342; EC 2.7.7.7]
* H175_ch0018: DNA polymerase III subunits gamma and tau [K02343; EC 2.7.7.7]
* H175_ch2132: Single-stranded DNA-binding protein [K03111]
* H175_ch5607: Single-stranded DNA-binding protein [K03111]
* H175_ch1821: Exonuclease SbcC [K03546]
* H175_ch2295: Exonuclease SbcC [K03546]
* H175_ch1826: Exonuclease SbcD [K03547]
* H175_ch2294: Exonuclease SbcD [K03547]
* H175_ch4506: Holliday junction DNA helicase RuvA [K03550]
* H175_ch4505: Holliday junction DNA helicase RuvB [K03551; EC 5.6.2.4]
* H175_ch3782: RecA protein [K03553]
* H175_ch0440: regulatory protein RecX [K03565]
* H175_ch4480: RecD-like DNA helicase YrrC [K03581; EC 3.1.11.5]
* H175_ch4384: DNA recombination and repair protein RecO [K03584]
* H175_ch0004: DNA recombination and repair protein RecF [K03629]
* H175_ch4256: DNA repair protein RecN [K03631]
* H175_ch1429: ATP-dependent DNA helicase, RecQ family [K03654; EC 5.6.2.4]
* H175_ch2860: ATP-dependent DNA helicase RecQ [K03654; EC 5.6.2.4]
* H175_ch3915: ATP-dependent DNA helicase RecG [K03655; EC 5.6.2.4]
* H175_ch0283: ATP-dependent DNA helicase UvrD\/PcrA [K03657; EC 5.6.2.4]
* H175_ch0999: helicase, UvrD\/Rep family [K03657; EC 5.6.2.4]
* H175_ch1174: putative ATP-dependent DNA helicase YjcD [K03657; EC 5.6.2.4]
* H175_ch2854: uvrD\/Rep helicase family protein [K03657; EC 5.6.2.4]
* H175_233p160: penicillin-binding protein [K03700]
* H175_ch1495: RecU Holliday junction resolvase [K03700]
* H175_ch3876: DNA polymerase III alpha subunit [K03763; EC 2.7.7.7]
* H175_ch3928: Helicase PriA essential for oriC\/DnaA-independent DNA replication [K04066; EC 5.6.2.4]
* H175_ch0020: Recombination protein RecR [K06187]
* H175_ch4494: Single-stranded-DNA-specific exonuclease RecJ [K07462; EC 3.1.-.-]
* H175_ch1089: ATP-dependent nuclease, subunit A [K16898; EC 5.6.2.4, 3.1.-.-]
* H175_ch1088: ATP-dependent nuclease, subunit B [K16899; EC 5.6.2.4, 3.1.-.-]
